One subsystem of Lactobacillus plantarum strain Nizo1837 (Tjmoutinho/Lactobacillus), a genome-scale metabolic model of Lactiplantibacillus plantarum: 7 reactions and 4 genes.
The model file names no subsystems; reactions are grouped by the subsystem or pathway that their identifiers have in BiGG, VMH, KEGG or MetaCyc, so a group may be only a fragment of its pathway.

1. D-erythrose 4-phosphate:NAD+ oxidoreductase, EC 1.2.1.72
   H2O + NAD + D-Erythrose4-phosphate → NADH + 2 H+ + 4-Phosphoerythronate  (cytosol)
   Genes: 1590_._264_._peg_._2493

2. ATP:pyridoxal 5'-phosphotransferase, EC 2.7.1.35
   ATP + Pyridoxal ⇌ ADP + Pyridoxal phosphate + H+  (cytosol)
   Genes: 1590_._264_._peg_._2353

3. O-Phospho-4-hydroxy-L-threonine phospho-lyase (adding water), EC 4.2.3.1
   H2O + 4-(Phosphonooxy)-threonine → Phosphate + 4-Hydroxy-L-threonine  (cytosol)
   Genes: 1590_._264_._peg_._1380

4. ATP:pyridoxine 5'-phosphotransferase, EC 2.7.1.-, 2.7.1.35
   ATP + Pyridoxol ⇌ ADP + H+ + Pyridoxine phosphate  (cytosol)
   Genes: 1590_._264_._peg_._2353

5. ATP:pyridoxal 5'-phosphotransferase, EC 2.7.1.35
   ATP + PM ⇌ ADP + H+ + Pyridoxamine phosphate  (cytosol)
   Genes: 1590_._264_._peg_._2353

6. O-Phospho-4-hydroxy-L-threonine:2-oxoglutarate aminotransferase, EC 2.6.1.52
   2-Oxoglutarate + 4-(Phosphonooxy)-threonine ⇌ L-Glutamate + 2-Oxo-3-hydroxy-4-phosphobutanoate  (cytosol)
   Genes: 1590_._264_._peg_._518

7. Pyridoxal 5-phosphate synthase
   L-Glutamine + Glyceraldehyde3-phosphate + D-Ribulose5-phosphate → 3 H2O + Phosphate + Pyridoxal phosphate + L-Glutamate + H+  (cytosol)

Subsystem: Vitamin B6 metabolism